One subsystem of EMBL GEMs Loktanella vestfoldensis SMR4r, a genome-scale metabolic model of Loktanella vestfoldensis SMR4r: 3 reactions and 3 genes.
The model file names no subsystems; reactions are grouped by the subsystem or pathway that their identifiers have in BiGG, VMH, KEGG or MetaCyc, so a group may be only a fragment of its pathway.

reaction | equation | compartment | EC | gene rule | PMID
HSDx | L-Homoserine + NAD+ <=> L-Aspartate 4-semialdehyde + H+ + NADH | cytosol | 1.1.1.3 | WP_087208136.1 | -
L-allo-Threonine Aldolase | L-Allo-threonine => Acetaldehyde + Glycine | cytosol | 4.1.2.5 | WP_087205813.1 or WP_087212441.1 | -
Threonine aldolase | L-Threonine => Acetaldehyde + Glycine | cytosol | 4.1.2.5 | WP_087205813.1 or WP_087212441.1 | -

Genes: WP_087208136.1, WP_087205813.1, WP_087212441.1

Subsystem: Glycine, serine, alanine, and threonine metabolism